AAA044N04Balanced (celawson87/reverseEcology), a genome-scale metabolic model of an organism or community that the file does not name: subsystems with one or two reactions (part 1 of 2)

Threonine degradation|Glycine Biosynthesis
1. L-Threonine acetaldehyde-lyase, EC 4.1.2.5
   L-Threonine <=> Acetaldehyde + Glycine  (cytoplasm)
   Genes: kb|g.236173.CDS.1141

Xylose utilization|Ribitol, Xylitol, Arabitol, Mannitol and Sorbitol utilization|Sugar utilization in Thermotogales
1. ATP:D-xylulose 5-phosphotransferase, EC 2.7.1.17
   ATP + D-Lyxulose <=> D-Xylulose5-phosphate + ADP  (cytoplasm)
   Genes: kb|g.236173.CDS.1145

Peptidoglycan Biosynthesis|UDP-N-acetylmuramate from Fructose-6-phosphate Biosynthesis|Sialic Acid Metabolism
1. Acetyl-CoA:D-glucosamine-1-phosphate N-acetyltransferase, EC 2.3.1.157, 2.3.1.4
   D-Glucosamine1-phosphate + Acetyl-CoA => CoA + H+ + N-Acetyl-D-glucosamine1-phosphate  (cytoplasm)
   Genes: kb|g.236173.CDS.781 and kb|g.236173.CDS.781

Sulfate assimilation|Methionine Biosynthesis
1. O-Acetyl-L-homoserine acetate-lyase (adding methanethiol), EC 2.5.1.49
   O-Acetyl-L-homoserine + H2S2O3 + trdrd => trdox + Homocysteine + Sulfite + Acetate  (cytoplasm)
   Genes: kb|g.236173.CDS.943 or kb|g.236173.CDS.1167 or kb|g.236173.CDS.83
2. O-Acetyl-L-homoserine acetate-lyase (adding methanethiol), EC 2.5.1.49, 4.2.99.8, 4.2.99.10
   O-Acetyl-L-homoserine + H2S => H+ + Homocysteine + Acetate  (cytoplasm)
   Genes: kb|g.236173.CDS.943 or kb|g.236173.CDS.1167 or kb|g.236173.CDS.83

Dehydrogenase complexes|Protein degradation
1. aminopeptidase
   H+ + H2O + met-L-ala-L <=> L-Methionine + L-Alanine  (cytoplasm)
   Genes: kb|g.236173.CDS.1253 or kb|g.236173.CDS.8 or (kb|g.236173.CDS.409 or kb|g.236173.CDS.886) or kb|g.236173.CDS.1078

Lactose and Galactose Uptake and Utilization|Galactosylceramide and Sulfatide metabolism
1. Lactose galactohydrolase, EC 3.2.1.108, 3.2.1.23
   H2O + LACT <=> D-Glucose + Galactose  (cytoplasm)
   Genes: kb|g.236173.CDS.741

Acetyl-CoA fermentation to Butyrate|n-Phenylalkanoic acid degradation|Polyhydroxybutyrate metabolism
1. (S)-3-Hydroxybutanoyl-CoA 3-epimerase, EC 5.1.2.3
   (S)-3-Hydroxybutyryl-CoA <=> (R)-3-Hydroxybutanoyl-CoA  (cytoplasm)
   Genes: kb|g.236173.CDS.366

Histidine Biosynthesis
1. L-Histidinol-phosphate phosphohydrolase, EC 3.1.3.15
   H2O + L-histidinol-phosphate => H+ + Phosphate + L-Histidinol  (cytoplasm)
   Genes: kb|g.236173.CDS.47
2. 1-(5-Phospho-D-ribosyl)-ATP:pyrophosphate phosphoribosyl-transferase, EC 2.4.2.17
   PPi + Phosphoribosyl-ATP => ATP + PRPP  (cytoplasm)
   Genes: kb|g.236173.CDS.492

Phosphate metabolism|NAD and NADP cofactor biosynthesis global
1. NAD(P) transhydrogenase, EC 1.6.1.1
   NADH [cytoplasm] + NADP [cytoplasm] + 2 H+ [extracellular] <=> 2 H+ [cytoplasm] + NAD [cytoplasm] + NADPH [cytoplasm]
   Genes: kb|g.236173.CDS.65 and (kb|g.236173.CDS.66 or kb|g.236173.CDS.67)
2. NADPH:NAD+ oxidoreductase (B-specific), EC 1.6.1.1, 1.6.1.2
   NAD + NADPH <=> NADH + NADP  (cytoplasm)
   Genes: (kb|g.236173.CDS.66 or kb|g.236173.CDS.67) or kb|g.236173.CDS.65

Glyoxylate bypass
1. (S)-malate:NAD+ oxidoreductase, EC 1.1.1.37
   NAD + L-Malate <=> H+ + NADH + Oxaloacetate  (cytoplasm)
   Genes: kb|g.236173.CDS.847

Inositol catabolism
1. myo-Inositol:NAD+ 2-oxidoreductase, EC 1.1.1.18
   NAD + L-Inositol <=> H+ + NADH + 2-Inosose  (cytoplasm)
   Genes: kb|g.236173.CDS.404
2. 3-Oxopropanoate:NAD+ oxidoreductase (decarboxylating,, EC 1.2.1.18, 1.2.1.27
   CoA + NAD + 3-Oxopropanoate <=> Acetyl-CoA + NADH + CO2  (cytoplasm)
   Genes: kb|g.236173.CDS.814

Menaquinone and Phylloquinone Biosynthesis|Siderophore enterobactin biosynthesis and ferric enterbactin transport
1. Chorismate hydroxymutase, EC 5.4.4.2, 5.4.99.6
   Chorismate <=> Isochorismate  (cytoplasm)
   Genes: kb|g.236173.CDS.984

Dehydrogenase complexes|Glycolysis and Gluconeogenesis, including Archaeal enzymes|Glycolysis and Gluconeogenesis|Entner-Doudoroff Pathway|Serine-glyoxylate cycle
1. 2-Phospho-D-glycerate hydro-lyase, EC 4.2.1.11
   2-Phospho-D-glycerate <=> H2O + Phosphoenolpyruvate  (cytoplasm)
   Genes: kb|g.236173.CDS.789

Proline Synthesis|A Hypothetical Protein Related to Proline Metabolism|Proline, 4-hydroxyproline uptake and utilization
1. L-Proline:NAD+ 5-oxidoreductase, EC 1.5.1.2
   NAD + L-Proline <=> H+ + NADH + 1-Pyrroline-5-carboxylate  (cytoplasm)
   Genes: kb|g.236173.CDS.965
2. L-Proline:NADP+ 5-oxidoreductase, EC 1.5.1.2
   NADP + L-Proline <=> H+ + NADPH + 1-Pyrroline-5-carboxylate  (cytoplasm)
   Genes: kb|g.236173.CDS.965

Glycine and Serine Utilization|Serine Biosynthesis|Pyridoxin (Vitamin B6) Biosynthesis
1. 3-Phospho-D-glycerate:NAD+ 2-oxidoreductase, EC 1.1.1.95
   NAD + 3-Phosphoglycerate <=> H+ + NADH + 3-Phosphonooxypyruvate  (cytoplasm)
   Genes: kb|g.236173.CDS.1018 or kb|g.236173.CDS.266

High affinity phosphate transporter and control of PHO regulon|P uptake (cyanobacteria)|Phosphate metabolism
1. Orthophosphate-ABC transport, EC 3.6.3.27, 3.A.1.7.-, 7.3.2.1
   ATP [cytoplasm] + H2O [cytoplasm] + Phosphate [extracellular] <=> ADP [cytoplasm] + H+ [cytoplasm] + 2 Phosphate [cytoplasm]
   Genes: kb|g.236173.CDS.183 and kb|g.236173.CDS.181 and kb|g.236173.CDS.182 and kb|g.236173.CDS.184

Peptidoglycan Biosynthesis|Type IV pilus|Peptidoglycan Biosynthesis 2
1. Peptidoglycan subunit synthesis
   Peptidoglycan polymer (n-1 subunits) + Undecaprenyl-diphospho-N-acetylmuramoyl--N-acetylglucosamine-L-ala-D-glu-meso-2-6-diaminopimeloyl-D-ala-D-ala <=> Bactoprenyl diphosphate + Peptidoglycan polymer (n subunits)  (cytoplasm)
   Genes: kb|g.236173.CDS.635

YgfZ|De Novo Purine Biosynthesis
1. 2-(Formamido)-N1-(5-phosphoribosyl)acetamidine cyclo-ligase, EC 6.3.3.1
   ATP + 5'-Phosphoribosylformylglycinamidine <=> ADP + H+ + Phosphate + AIR  (cytoplasm)
   Genes: kb|g.236173.CDS.918
2. 5-Phosphoribosylamine:pyrophosphate phosphoribosyltransferase, EC 2.4.2.14
   PPi + L-Glutamate + 5-Phosphoribosylamine => H2O + L-Glutamine + PRPP  (cytoplasm)
   Genes: kb|g.236173.CDS.917

Alginate metabolism|Mannose Metabolism|Perosamine Synthesis Vibrio
1. D-Mannose 6-phosphate 1,6-phosphomutase, EC 5.4.2.8
   D-mannose-6-phosphate <=> D-Mannose1-phosphate  (cytoplasm)
   Genes: kb|g.236173.CDS.865 or kb|g.236173.CDS.908
2. GDP:D-mannose-1-phosphate guanylyltransferase, EC 2.7.7.22
   D-Mannose1-phosphate + GDP <=> H+ + Phosphate + GDP-mannose  (cytoplasm)
   Genes: kb|g.236173.CDS.436

Cysteine Biosynthesis
1. O3-Acetyl-L-serine acetate-lyase (adding hydrogen sulfide), EC 2.5.1.47, 2.5.1.65, 4.2.99.8
   H2S + O-Acetyl-L-serine => H+ + Acetate + L-Cysteine  (cytoplasm)
   Genes: kb|g.236173.CDS.201 or kb|g.236173.CDS.250

Inorganic Sulfur Assimilation|Cysteine Biosynthesis
1. Sulfate-ABC transport, EC 3.6.3.25
   ATP [cytoplasm] + H2O [cytoplasm] + Sulfate [extracellular] => ADP [cytoplasm] + H+ [cytoplasm] + Phosphate [cytoplasm] + Sulfate [cytoplasm]
   Genes: unknown gene and kb|g.236173.CDS.170 and unknown genes
2. Thiosulfate-ABC transport, EC 3.6.3.25, 7.3.2.d
   ATP [cytoplasm] + H2O [cytoplasm] + H2S2O3 [extracellular] => ADP [cytoplasm] + H+ [cytoplasm] + H2S2O3 [cytoplasm] + Phosphate [cytoplasm]
   Genes: kb|g.236173.CDS.170

Inositol catabolism|Isobutyryl-CoA to Propionyl-CoA Module|Branched chain amino acid degradation regulons|Valine degradation
1. 2-Methyl-3-oxopropanoate:NAD+ oxidoreductase (CoA-propanoylating), EC 1.2.1.27
   CoA + NAD + 3-Oxo-2-methylpropanoate <=> NADH + CO2 + Propionyl-CoA  (cytoplasm)
   Genes: kb|g.236173.CDS.814

Glutamine, Glutamate, Aspartate and Asparagine Biosynthesis
1. L-Glutamate:ammonia ligase (ADP-forming), EC 6.3.1.2
   ATP + NH3 + L-Glutamate => ADP + H+ + Phosphate + L-Glutamine  (cytoplasm)
   Genes: kb|g.236173.CDS.203 or kb|g.236173.CDS.396

Calvin-Benson cycle|Pentose phosphate pathway
1. Sedoheptulose-7-phosphate:D-glyceraldehyde-3-phosphate, EC 2.2.1.1
   Sedoheptulose7-phosphate + Glyceraldehyde3-phosphate <=> D-Xylulose5-phosphate + ribose-5-phosphate  (cytoplasm)
   Genes: kb|g.236173.CDS.1220
2. D-Fructose 6-phosphate:D-glyceraldehyde-3-phosphate glycolaldehyde, EC 2.2.1.1
   D-fructose-6-phosphate + Glyceraldehyde3-phosphate <=> D-Xylulose5-phosphate + D-Erythrose4-phosphate  (cytoplasm)
   Genes: kb|g.236173.CDS.1220

Peptidoglycan Biosynthesis|Poly-gamma-glutamate biosynthesis|Peptidoglycan Biosynthesis 2|Glutamine, Glutamate, Aspartate and Asparagine Biosynthesis
1. L-Glutamate racemase, EC 5.1.1.3
   L-Glutamate <=> D-Glutamate  (cytoplasm)
   Genes: kb|g.236173.CDS.73

Purine conversions|Menaquinone Biosynthesis via Futalosine
1. Deoxyadenosine aminohydrolase, EC 3.5.4.4
   H+ + H2O + Deoxyadenosine => NH3 + Deoxyinosine  (cytoplasm)
   Genes: kb|g.236173.CDS.858 or kb|g.236173.CDS.1277
2. Adenosine aminohydrolase, EC 3.5.4.4
   H+ + H2O + Adenosine => NH3 + Inosine  (cytoplasm)
   Genes: kb|g.236173.CDS.858 or kb|g.236173.CDS.1277

Glycine and Serine Utilization|Glycine cleavage system|Photorespiration (oxidative C2 cycle)
1. dihydrolipoylprotein:NAD+ oxidoreductase, EC 1.8.1.4
   NAD + Dihydrolipolprotein <=> H+ + NADH + Lipoylprotein  (cytoplasm)
   Genes: (kb|g.236173.CDS.526 and unknown genes or (kb|g.236173.CDS.526 and kb|g.236173.CDS.521)
2. glycine:lipoylprotein oxidoreductase (decarboxylating and, EC 1.4.4.2
   Glycine + H+ + Lipoylprotein => CO2 + S-Aminomethyldihydrolipoylprotein  (cytoplasm)
   Genes: kb|g.236173.CDS.521

De Novo Pyrimidine Synthesis
1. Carbamoyl-phosphate:L-aspartate carbamoyltransferase, EC 2.1.3.2
   L-Aspartate + Carbamoylphosphate => 2 H+ + Phosphate + N-Carbamoyl-L-aspartate  (cytoplasm)
   Genes: kb|g.236173.CDS.474
2. Orotidine-5'-phosphate carboxy-lyase, EC 4.1.1.23
   H+ + Orotidylic acid => CO2 + UMP  (cytoplasm)
   Genes: kb|g.236173.CDS.480

YgfZ|Histidine Biosynthesis|Zinc regulated enzymes
1. Phosphoribosyl-ATP pyrophosphohydrolase, EC 3.6.1.31
   H2O + Phosphoribosyl-ATP => PPi + Phosphoribosyl-AMP  (cytoplasm)
   Genes: kb|g.236173.CDS.491 and unknown gene
2. 1-(5-phospho-D-ribosyl)-AMP 1,6-hydrolase, EC 3.5.4.19
   H2O + Phosphoribosyl-AMP <=> phosphoribosylformiminoaicar-phosphate  (cytoplasm)
   Genes: kb|g.236173.CDS.491 and unknown gene

Alanine biosynthesis|YgfZ|tRNA modification Bacteria|mcm5s2U biosynthesis in tRNA|Flavohaemoglobin|mnm5U34 biosynthesis bacteria|Fe-cluster assembly|tRNA modification yeast cytoplasmic|tRNA modification Archaea
1. thiazole phosphate synthesis
   ATP + L-Cysteine + 1-deoxy-D-xylulose5-phosphate + L-Tyrosine => PPi + H2O + L-Alanine + CO2 + 4-Hydroxy-benzylalcohol + AMP + 4-Methyl-5--2-phosphoethyl-thiazole  (cytoplasm)
   Genes: kb|g.236173.CDS.896 and unknown gene and (kb|g.236173.CDS.242 or kb|g.236173.CDS.723) and unknown genes

Folate Biosynthesis|Folate Biosynthesis (Phoenix Copy)|pyrimidine conversions
1. ATP:deoxyuridine 5'-phosphotransferase, EC 2.7.1.21
   ATP + Deoxyuridine <=> ADP + dUMP  (cytoplasm)
   Genes: kb|g.236173.CDS.500
2. ATP:thymidine 5'-phosphotransferase, EC 2.7.1.21
   ATP + Thymidine <=> ADP + dTMP  (cytoplasm)
   Genes: kb|g.236173.CDS.500

Arginine Biosynthesis extended
1. N2-Acetyl-L-ornithine:2-oxoglutarate aminotransferase, EC 2.6.1.11
   2-Oxoglutarate + N-Acetylornithine <=> L-Glutamate + 2-Acetamido-5-oxopentanoate  (cytoplasm)
   Genes: kb|g.236173.CDS.549

Hyperosmotic potassium uptake|Potassium homeostasis
1. potassium transport out via proton antiport, EC 2.A.37.-.-
   H+ [extracellular] + K+ [cytoplasm] <=> H+ [cytoplasm] + K+ [extracellular]
   Genes: kb|g.236173.CDS.363 or kb|g.236173.CDS.362

Methionine Biosynthesis|Cysteine Biosynthesis
1. cysteine synthase (Thiosulfate), EC 4.2.99.8, 2.5.1.47, 2.5.1.49
   H2S2O3 + trdrd + O-Acetyl-L-serine => trdox + Sulfite + Acetate + L-Cysteine  (cytoplasm)
   Genes: kb|g.236173.CDS.201 or kb|g.236173.CDS.250

Glycolysis and Gluconeogenesis, including Archaeal enzymes|Hexitol degradation|N-Acetyl-Galactosamine and Galactosamine Utilization|Glycolysis and Gluconeogenesis|D-Tagatose and Galactitol Utilization
1. ATP:D-fructose-6-phosphate 1-phosphotransferase, EC 2.7.1.11
   ATP + D-fructose-6-phosphate <=> ADP + D-fructose-1,6-bisphosphate  (cytoplasm)
   Genes: kb|g.236173.CDS.1144
2. ATP:Sedoheptulose 7-phosphate 1-phosphotransferase, EC 2.7.1.11
   ATP + Sedoheptulose7-phosphate <=> ADP + Sedoheptulose 1,7-bisphosphate  (cytoplasm)
   Genes: kb|g.236173.CDS.1144

Chorismate Synthesis|Phenylalanine and Tyrosine Branches from Chorismate
1. L-arogenate:NAD+ oxidoreductase, EC 1.3.1.43, 1.3.1.79
   NAD + Pretyrosine => NADH + CO2 + L-Tyrosine  (cytoplasm)
   Genes: kb|g.236173.CDS.529
2. L-arogenate:NAD+ oxidoreductase, EC 1.3.1.43, 1.3.1.78, 1.3.1.79
   NADP + Pretyrosine => NADPH + CO2 + L-Tyrosine  (cytoplasm)
   Genes: kb|g.236173.CDS.529

Archaeal lipids|Carotenoids|Polyprenyl Diphosphate Biosynthesis
1. trans,trans-Farnesyl-diphosphate:isopentenyl-diphosphate, EC 2.5.1.29
   Isopentenyldiphosphate + Farnesyldiphosphate => PPi + Geranylgeranyl diphosphate  (cytoplasm)
   Genes: kb|g.236173.CDS.1001 or kb|g.236173.CDS.1268

Branched-Chain Amino Acid Biosynthesis
1. 2,3-Dihydroxy-3-methylbutanoate hydro-lyase, EC 4.2.1.9
   2,3-Dihydroxy-isovalerate => H2O + 3-Methyl-2-oxobutanoate  (cytoplasm)
   Genes: kb|g.236173.CDS.262
2. (R)-2,3-Dihydroxy-3-methylpentanoate hydro-lyase, EC 4.2.1.9
   2,3-Dihydroxy-3-methylvalerate => H2O + 3MOP  (cytoplasm)
   Genes: kb|g.236173.CDS.262

Threonine and Homoserine Biosynthesis
1. O-Phospho-L-homoserine phospho-lyase (adding water), EC 4.2.3.1, 4.2.99.2
   H2O + O-Phospho-L-homoserine => L-Threonine + H+ + Phosphate  (cytoplasm)
   Genes: kb|g.236173.CDS.106
2. O-Phospho-4-hydroxy-L-threonine phospho-lyase (adding water), EC 4.2.3.1
   H2O + 4-(Phosphonooxy)-threonine => H+ + Phosphate + 4-Hydroxy-L-threonine  (cytoplasm)
   Genes: kb|g.236173.CDS.106

dTDP-rhamnose synthesis|Rhamnose containing glycans|linker unit-arabinogalactan synthesis
1. dTDPglucose 4,6-hydro-lyase, EC 4.2.1.46
   dTDPglucose => H2O + dTDP-4-oxo-6-deoxy-D-glucose  (cytoplasm)
   Genes: kb|g.236173.CDS.701

UDP-N-acetylmuramate from Fructose-6-phosphate Biosynthesis|Formaldehyde assimilation: Ribulose monophosphate pathway|Sialic Acid Metabolism
1. L-Glutamine:D-fructose-6-phosphate aminotransferase (hexose, EC 2.6.1.16
   D-fructose-6-phosphate + L-Glutamine <=> L-Glutamate + D-Glucosamine phosphate  (cytoplasm)
   Genes: kb|g.236173.CDS.20

Folate Biosynthesis|Folate Biosynthesis (Phoenix Copy)|5-FCL-like protein|One-carbon metabolism by tetrahydropterines|Serine-glyoxylate cycle
1. Formate:tetrahydrofolate ligase (ADP-forming), EC 3.5.4.9, 6.3.4.3
   ATP + Formate + Tetrahydrofolate <=> ADP + Phosphate + 10-Formyltetrahydrofolate  (cytoplasm)
   Genes: kb|g.236173.CDS.1107
2. 5,10-Methenyltetrahydrofolate 5-hydrolase(decyclizing), EC 3.5.4.9, 6.3.4.3
   H2O + 5-10-Methenyltetrahydrofolate <=> H+ + 10-Formyltetrahydrofolate  (cytoplasm)
   Genes: (kb|g.236173.CDS.845 and kb|g.236173.CDS.845) or kb|g.236173.CDS.1107

Lactose and Galactose Uptake and Utilization
1. ATP:D-galactose 1-phosphotransferase, EC 2.7.1.6
   ATP + Galactose <=> ADP + D-Galactose 1-phosphate  (cytoplasm)
   Genes: kb|g.236173.CDS.216
2. UTP:alpha-D-hexose-1-phosphate uridylyltransferase, EC 2.7.7.10
   UTP + D-Galactose 1-phosphate <=> PPi + UDP-galactose  (cytoplasm)
   Genes: kb|g.236173.CDS.218

Methylglyoxal Metabolism|Glutathione-regulated potassium-efflux system and associated functions|Cobalt-zinc-cadmium resistance|Glutathione: Non-redox reactions
1. S-(2-Hydroxyacyl)glutathione hydrolase, EC 3.1.2.6
   H2O + (R)-S-Lactoylglutathione => H+ + GSH + D-Lactate  (cytoplasm)
   Genes: kb|g.236173.CDS.457

NAD and NADP cofactor biosynthesis global|NAD regulation
1. ATP:nicotinamide-nucleotide adenylyltransferase, EC 2.7.7.1, 2.7.7.18
   ATP + Nicotinate ribonucleotide <=> PPi + Deamido-NAD  (cytoplasm)
   Genes: kb|g.236173.CDS.246
2. Deamino-NAD+:ammonia ligase (AMP-forming), EC 6.3.1.5
   ATP + NH3 + Deamido-NAD => PPi + NAD + AMP  (cytoplasm)
   Genes: kb|g.236173.CDS.200

Alanine biosynthesis|Pyruvate Alanine Serine Interconversions
1. L-Alanine racemase, EC 5.1.1.1
   L-Alanine <=> D-Alanine  (cytoplasm)
   Genes: kb|g.236173.CDS.23

Teichoic and lipoteichoic acids biosynthesis
1. Undecaprenyl-diphosphate phosphohydrolase, EC 3.6.1.27
   H2O + Bactoprenyl diphosphate => H+ + Phosphate + Undecaprenylphosphate  (cytoplasm)
   Genes: kb|g.236173.CDS.162

Protein Acetylation and Deacetylation in Bacteria|Methylcitrate cycle|Propionate-CoA to Succinate Module
1. Propanoate:CoA ligase (ADP-forming), EC 6.2.1.13
   ATP + CoA + Propionate <=> ADP + Phosphate + Propionyl-CoA  (cytoplasm)
   Genes: unknown gene and kb|g.236173.CDS.1240

Folate Biosynthesis|Folate Biosynthesis (Phoenix Copy)|Pentose phosphate pathway
1. Sedoheptulose-7-phosphate:D-glyceraldehyde-3-phosphate, EC 2.2.1.2
   Sedoheptulose7-phosphate + Glyceraldehyde3-phosphate <=> D-fructose-6-phosphate + D-Erythrose4-phosphate  (cytoplasm)
   Genes: kb|g.236173.CDS.1219

Stringent Response, (p)ppGpp metabolism
1. ATP:GTP 3'-pyrophosphotransferase, EC 2.7.6.5
   ATP + GTP <=> AMP + Guanosine 5'-triphosphate,3'-diphosphate  (cytoplasm)
   Genes: kb|g.236173.CDS.455

Methionine Biosynthesis|Carbon monoxide induced hydrogenase
1. 5-Methyltetrahydrofolate:L-homocysteine S-methyltransferase, EC 2.1.1.13, 2.1.1.14
   Homocysteine + 5-Methyltetrahydrofolate <=> L-Methionine + Tetrahydrofolate  (cytoplasm)
   Genes: kb|g.236173.CDS.1123

riboflavin to FAD|Riboflavin, FMN and FAD metabolism
1. ATP:riboflavin 5'-phosphotransferase, EC 2.7.1.26
   ATP + Riboflavin <=> ADP + FMN  (cytoplasm)
   Genes: kb|g.236173.CDS.296 and kb|g.236173.CDS.296
2. ATP:FMN adenylyltransferase, EC 2.7.7.2
   ATP + FMN => PPi + FAD  (cytoplasm)
   Genes: kb|g.236173.CDS.296 and kb|g.236173.CDS.296

Calvin-Benson cycle|2-phosphoglycolate salvage|Pentose phosphate pathway
1. D-Ribulose-5-phosphate 3-epimerase, EC 5.1.3.1
   D-Ribulose5-phosphate <=> D-Xylulose5-phosphate  (cytoplasm)
   Genes: kb|g.236173.CDS.489

Common Pathway For Synthesis of Aromatic Compounds (DAHP synthase to chorismate)|Chorismate Synthesis|Quinate degradation
1. 3-Dehydroquinate hydro-lyase, EC 4.2.1.10
   5-Dehydroquinate => H2O + 3-Dehydroshikimate  (cytoplasm)
   Genes: kb|g.236173.CDS.469

Folate Biosynthesis|Folate Biosynthesis (Phoenix Copy)|YgfZ
1. 2-Amino-4-hydroxy-6-hydroxymethyl-7,8-dihydropteridine:4-, EC 2.5.1.15
   6-hydroxymethyl dihydropterin + ABEE <=> H2O + Dihydropteroate  (cytoplasm)
   Genes: kb|g.236173.CDS.951
2. 2-Amino-4-hydroxy-6-hydroxymethyl-7,8-dihydropteridine-, EC 2.5.1.15
   ABEE + 2-Amino-4-hydroxy-6-hydroxymethyl-7-8-dihydropteridinediphosphate => PPi + Dihydropteroate  (cytoplasm)
   Genes: kb|g.236173.CDS.951

Polyprenyl Diphosphate Biosynthesis|Isoprenoid Biosynthesis
1. Farnesyl diphosphate:Isopentenyl diphosphate farnesyl transferase, EC 2.5.1.-
   Isopentenyldiphosphate + Farnesyldiphosphate => PPi + trans,trans,cis-Geranylgeranyl diphosphate  (cytoplasm)
   Genes: kb|g.236173.CDS.803 or kb|g.236173.CDS.206
2. di-trans,poly-cis-Decaprenyl-diphosphate:isopentenyl-diphosphate, EC 2.5.1.31
   7 Isopentenyldiphosphate + trans,trans,cis-Geranylgeranyl diphosphate => 7 PPi + Bactoprenyl diphosphate  (cytoplasm)
   Genes: kb|g.236173.CDS.803 or kb|g.236173.CDS.206

Biogenesis of c-type cytochromes|YgfZ|TCA Cycle|Glyoxylate bypass|Homogentisate pathway of aromatic compound degradation|Glyoxylate Synthesis|Propionate-CoA to Succinate Module|Serine-glyoxylate cycle
1. isocitrate hydro-lyase, EC 4.2.1.3
   Isocitrate <=> H2O + cis-Aconitate  (cytoplasm)
   Genes: unknown gene and kb|g.236173.CDS.365

Beta-Glucoside Metabolism
1. beta-D-Glucoside glucohydrolase, EC 3.2.1.21
   H2O + CELB => 2 beta-D-Glucose  (cytoplasm)
   Genes: kb|g.236173.CDS.662 or kb|g.236173.CDS.695

Folate Biosynthesis|Folate Biosynthesis (Phoenix Copy)|Nucleoside triphosphate pyrophosphohydrolase MazG
1. dUTP nucleotidohydrolase, EC 3.6.1.19, 3.6.1.23
   H2O + dUTP => PPi + dUMP  (cytoplasm)
   Genes: kb|g.236173.CDS.360

Terminal cytochrome C oxidases|Terminal cytochrome C oxidases copy
1. cytochrome-c oxidase (H+/e- = 2), EC 1.9.3.1, 1.9.3.1
   6 H+ [cytoplasm] + 0.5 O2 [cytoplasm] + 2 Cytochrome c2+ [cytoplasm] <=> H2O [cytoplasm] + 4 H+ [extracellular] + 2 Cytochrome c3+ [cytoplasm]
   Genes: unknown gene and kb|g.236173.CDS.427 and (kb|g.236173.CDS.930 or kb|g.236173.CDS.420) and (kb|g.236173.CDS.419 or kb|g.236173.CDS.929)
2. Ferrocytochrome-c:oxygen oxidoreductase, EC 1.9.3.1
   4 H+ + O2 + 4 Cytochrome c2+ <=> 2 H2O + 4 Cytochrome c3+  (cytoplasm)
   Genes: (kb|g.236173.CDS.419 or kb|g.236173.CDS.929) or (kb|g.236173.CDS.930 or kb|g.236173.CDS.420) or kb|g.236173.CDS.427

Pyruvate metabolism I: anaplerotic reactions, PEP
1. (S)-Malate:NADP+ oxidoreductase(oxaloacetate-decarboxylating), EC 1.1.1.38, 1.1.1.39, 1.1.1.40, 4.1.1.3
   NADP + L-Malate => NADPH + CO2 + Pyruvate  (cytoplasm)
   Genes: kb|g.236173.CDS.554
2. GTP:oxaloacetate carboxy-lyase (transphosphorylating), EC 4.1.1.32
   H+ + Oxaloacetate + GTP => CO2 + Phosphoenolpyruvate + GDP  (cytoplasm)
   Genes: kb|g.236173.CDS.1251

Glutamine, Glutamate, Aspartate and Asparagine Biosynthesis|Ammonia assimilation
1. L-Glutamate:NADP+ oxidoreductase (transaminating), EC 1.4.1.13
   NADP + 2 L-Glutamate <=> H+ + NADPH + L-Glutamine + 2-Oxoglutarate  (cytoplasm)
   Genes: kb|g.236173.CDS.1193 and kb|g.236173.CDS.1192

Pyruvate metabolism I: anaplerotic reactions, PEP|Fermentations: Mixed acid|Serine-glyoxylate cycle
1. Orthophosphate:oxaloacetate carboxyl-lyase (phosphorylating), EC 4.1.1.31
   2 H+ + Phosphate + Oxaloacetate <=> H2O + CO2 + Phosphoenolpyruvate  (cytoplasm)
   Genes: kb|g.236173.CDS.785

N-linked Glycosylation in Bacteria|Lactose and Galactose Uptake and Utilization|Lacto-N-Biose I and Galacto-N-Biose Metabolic Pathway|Rhamnose containing glycans|linker unit-arabinogalactan synthesis
1. UDP-N-acetyl-D-glucosamine 4-epimerase, EC 5.1.3.7
   UDP-N-acetylglucosamine <=> UDP-N-acetyl-D-galactosamine  (cytoplasm)
   Genes: kb|g.236173.CDS.217 or kb|g.236173.CDS.674
2. UDPglucose 4-epimerase, EC 5.1.3.2
   UDP-glucose <=> UDP-galactose  (cytoplasm)
   Genes: kb|g.236173.CDS.217 or kb|g.236173.CDS.674

Murein hydrolase regulation and cell death|tRNA modification Bacteria|pyrimidine conversions
1. Cytidine aminohydrolase, EC 3.5.4.5
   H+ + H2O + Cytidine => NH3 + Uridine  (cytoplasm)
   Genes: kb|g.236173.CDS.856
2. Deoxycytidine aminohydrolase, EC 3.5.4.14, 3.5.4.5
   H+ + H2O + Deoxycytidine => NH3 + Deoxyuridine  (cytoplasm)
   Genes: kb|g.236173.CDS.856

Deoxyribose and Deoxynucleoside Catabolism|D-ribose utilization
1. ATP:D-ribose 5-phosphotransferase, EC 2.7.1.15
   ATP + D-Ribose <=> ADP + ribose-5-phosphate  (cytoplasm)
   Genes: kb|g.236173.CDS.860
2. Deoxyribokinase, EC 2.7.1.15
   ADP + deoxyribose-5-phosphate <=> ATP + Thyminose  (cytoplasm)
   Genes: kb|g.236173.CDS.860

Phenylalanine and Tyrosine Branches from Chorismate
1. Prephenate hydro-lyase (decarboxylating), EC 4.2.1.51, 4.2.1.91
   H+ + Prephenate => H2O + CO2 + Phenylpyruvate  (cytoplasm)
   Genes: kb|g.236173.CDS.603

Glycerolipid and Glycerophospholipid Metabolism in Bacteria|Glutaredoxins|Glycerol and Glycerol-3-phosphate Uptake and Utilization
1. sn-Glycerol-3-phosphate:NADP+ 2-oxidoreductase, EC 1.1.1.261, 1.1.1.94
   NADP + Glycerol-3-phosphate <=> H+ + NADPH + Glycerone-phosphate  (cytoplasm)
   Genes: kb|g.236173.CDS.324
2. sn-Glycerol-3-phosphate:NAD+ 2-oxidoreductase, EC 1.1.1.8, 1.1.1.94, 1.1.1.261
   NAD + Glycerol-3-phosphate <=> H+ + NADH + Glycerone-phosphate  (cytoplasm)
   Genes: kb|g.236173.CDS.324

De Novo Pyrimidine Synthesis|pyrimidine conversions
1. UMP:pyrophosphate phosphoribosyltransferase, EC 2.4.2.9
   PPi + UMP => PRPP + Uracil  (cytoplasm)
   Genes: (kb|g.236173.CDS.555 or kb|g.236173.CDS.473) and kb|g.236173.CDS.473

Dehydrogenase complexes|Lipoic acid metabolism|Leucine Degradation and HMG-CoA Metabolism|Isoleucine degradation|Branched chain amino acid degradation regulons|Valine degradation
1. 3-methylbutanoyl-CoA:enzyme N6-(dihydrolipoyl)lysine, EC 2.3.1.168
   Isovaleryl-CoA + Dihydrolipoamide <=> CoA + S-(3-Methylbutanoyl)-dihydrolipoamide-E  (cytoplasm)
   Genes: kb|g.236173.CDS.407

Fermentations: Lactate|Acetone Butanol Ethanol Synthesis|Glycerolipid and Glycerophospholipid Metabolism in Bacteria|Fermentations: Mixed acid
1. Glycerol:NAD+ oxidoreductase, EC 1.1.1.1, 1.1.1.2, 1.1.1.21, 1.1.1.72
   NAD + Glycerol <=> H+ + NADH + D-Glyceraldehyde  (cytoplasm)
   Genes: kb|g.236173.CDS.174 or kb|g.236173.CDS.499
2. Ethanol:NAD+ oxidoreductase, EC 1.1.1.1, 1.1.1.71
   NAD + Ethanol <=> Acetaldehyde + H+ + NADH  (cytoplasm)
   Genes: kb|g.236173.CDS.174 or kb|g.236173.CDS.499

Proline Synthesis|YgfZ|Proline, 4-hydroxyproline uptake and utilization
1. L-Glutamate-5-semialdehyde:NADP+ 5-oxidoreductase (phosphorylationg), EC 1.2.1.41
   Phosphate + NADP + L-Glutamate5-semialdehyde => NADPH + L-Glutamyl 5-phosphate  (cytoplasm)
   Genes: kb|g.236173.CDS.258

Pseudomonas quinolone signal PQS|Chorismate: Intermediate for synthesis of PAPA antibiotics, PABA, anthranilate, 3-hydroxyanthranilate and more.|Tryptophan synthesis
1. Chorismate pyruvate-lyase (amino-accepting), EC 4.1.3.27
   Chorismate + NH3 => H+ + H2O + Pyruvate + Anthranilate  (cytoplasm)
   Genes: kb|g.236173.CDS.607 and unknown gene
2. Chorismate pyruvate-lyase (amino-accepting), EC 4.1.3.27
   Chorismate + L-Glutamine => H+ + L-Glutamate + Pyruvate + Anthranilate  (cytoplasm)
   Genes: kb|g.236173.CDS.607 and unknown gene